Fructose and mannose metabolism in Actinobacillus pleuropneumoniae serovar 3 str JL03
Subsystem of AGORA2 Actinobacillus pleuropneumoniae serovar 3 str JL03, a genome-scale metabolic model of Actinobacillus pleuropneumoniae serovar 3 str JL03, version 2.01. It holds 18 reactions and 33 genes.

1. ATP:D-allose 6-phosphotransferase (A6PT)
   D-Allose + ATP <-> ADP + D-Allose 6-phosphate + H+  (cytosol)
   Genes: nagK

2. ATP:erythritol 4-phosphotransferase (ETLPT)
   ATP + Erythritol <-> ADP + D-Erythritol 4-phosphate  (cytosol)
   Genes: glpK or APJL_RS01960

3. Fructose-2, 6-Bisphosphate 2-Phosphatase (FBP26), EC 3.1.3.46
   beta-D-fructofuranose 2,6-bisphosphate(4-) + H2O -> D-Fructose 6-phosphate + phosphate  (cytosol)
   Genes: APJL_RS03775 or APJL_RS08990

4. ADP:D-fructose-6-phosphate 1-phosphotransferase (ADP1P)
   ADP + D-Fructose 6-phosphate <-> AMP + D-Fructose 1,6-bisphosphate + H+  (cytosol)
   Genes: rbsK or APJL_RS08605

5. mannitol-1-phosphate 5-dehydrogenase (M1PD), EC 1.1.1.17
   D-Mannitol 1-phosphate + NAD+ <-> D-Fructose 6-phosphate + H+ + NADH  (cytosol)
   Genes: (APJL_RS08370 or DRF63_RS08940) or (APJL_RS08370 or DRF63_RS08940)

6. Mannose-6-Phosphate Isomerase (MAN6PI), EC 5.3.1.8
   D-Mannose 6-phosphate <-> D-Fructose 6-phosphate  (cytosol)
   Genes: APJL_RS07085 or WP_005602007.1

7. L-fucose isomerase (FCI), EC 5.3.1.25
   L-fucose <-> L-fuculose  (cytosol)
   Genes: APJL_RS08665 or WP_012263347.1

8. L-fuculokinase (FCLK), EC 2.7.1.51
   ATP + L-fuculose -> ADP + L-Fuculose 1-phosphate + H+  (cytosol)
   Genes: APJL_RS08670 or WP_005609104.1

9. L-fuculose 1-phosphate aldolase (FCLPA), EC 4.1.2.17
   L-Fuculose 1-phosphate <-> Dihydroxyacetone phosphate + (S)-lactaldehyde  (cytosol)
   Genes: APJL_RS08680

10. D-Fructose 1-Phosphate D-Glyceraldehyde-3-Phosphate-Lyase (FBA2), EC 4.1.2.13
   D-Fructose 1-phosphate <-> Dihydroxyacetone phosphate + D-Glyceraldehyde  (cytosol)
   Genes: APJL_RS06220

11. Triokinase (TRIOK), EC 2.7.1.28
   ATP + D-Glyceraldehyde -> ADP + Glyceraldehyde 3-phosphate + H+  (cytosol)
   Genes: APJL_RS00735 or WP_012262713.1

12. Fucokinase (FK), EC 2.7.1.52
   ATP + L-fucose -> ADP + L-Fucose 1-phosphate + H+  (cytosol)
   Genes: APJL_RS01805 or WP_012262789.1

13. Hexokinase (D-Mannose:ATP) (HEX4), EC 2.7.1.1, 2.7.1.7
   ATP + D-Mannose -> ADP + H+ + D-Mannose 6-phosphate  (cytosol)

14. Phosphomannomutase (PMANM), EC 5.4.2.8
   D-Mannose 1-phosphate <-> D-Mannose 6-phosphate  (cytosol)
   Genes: WP_012262869.1 or WP_012262898.1 or APJL_RS03140

15. salicylaldehyde:NAD+ oxidoreductase (SCALDOR)
   H2O + NAD+ + Salicylaldehyde <-> 2 H+ + NADH + Salicylic acid, o-Hydroxybenzoic acid  (cytosol)
   Genes: WP_012263143.1 or APJL_RS00025 or APJL_RS06090 or WP_005603169.1

16. xylose isomerase (XYLI2), EC 5.3.1.5
   D-glucose <-> D-Fructose  (cytosol)
   Genes: (APJL_RS09885 or xylA) or (APJL_RS05680 or WP_012263111.1)

17. Hexokinase (D-Fructose:ATP) (HEX7), EC 2.7.1.1, 2.7.1.4
   ATP + D-Fructose -> ADP + D-Fructose 6-phosphate + H+  (cytosol)

18. Ketohexokinase (KHK), EC 2.7.1.3
   ATP + D-Fructose -> ADP + D-Fructose 1-phosphate + H+  (cytosol)
   Genes: APJL_RS07720

Genes: nagK, rbsK, APJL_RS08605, glpK, APJL_RS01960, APJL_RS06220, APJL_RS03775, APJL_RS08990, APJL_RS08665, WP_012263347.1, APJL_RS08670, WP_005609104.1, APJL_RS08680, APJL_RS01805, WP_012262789.1, APJL_RS07720, APJL_RS08370, DRF63_RS08940, APJL_RS07085, WP_005602007.1, WP_012262869.1, WP_012262898.1, APJL_RS03140, WP_012263143.1, APJL_RS00025, APJL_RS06090, WP_005603169.1, APJL_RS00735, WP_012262713.1, APJL_RS09885, xylA, APJL_RS05680, WP_012263111.1